Folate biosynthesis in an organism or community that the file does not name
Subsystem of S8_minglc_871_04-11-2021 (andreas-wagner-uzh/community-assembly-2022), a genome-scale metabolic model of an organism or community that the file does not name. It holds 7 reactions.
The model file names no subsystems; reactions are grouped by the subsystem or pathway that their identifiers have in BiGG, VMH, KEGG or MetaCyc, so a group may be only a fragment of its pathway.

reaction | equation | compartment | EC | gene rule | PMID
R01794: NADPH:6,7-dihydropteridine oxidoreductase | NADPH + H+ + Dihydrobiopterin <-> NADP + Tetrahydrobiopterin | cytosol | - | - | -
R05046: Formamidopyrimidine nucleoside triphosphate 7,8-8,9-dihydrolase | H2O + Formamidopyrimidine nucleoside triphosphate -> for + 2,5-Diaminopyrimidine nucleoside triphosphate | cytosol | - | - | -
R03067: 2-Amino-4-hydroxy-6-hydroxymethyl-7,8-dihydropteridine- | 4abz + 2-Amino-4-hydroxy-6-hydroxymethyl-7-8-dihydropteridinediphosphate -> PPi + dhpt | cytosol | - | - | -
R04639: 2-Amino-4-hydroxy-6-(erythro-1,2,3-trihydroxypropyl) | 2,5-Diamino-6-(5'-triphosphoryl-3',4'-trihydroxy-2'-oxopentyl)- amino-4-oxopyrimidine -> H2O + ahdt | cytosol | - | - | -
R04620: 2-Amino-4-hydroxy-6-(erythro-1,2,3-trihydroxypropyl) | 3 H2O + ahdt -> 3 Phosphate + dhnpt | cytosol | - | - | -
R03504: 2-Amino-4-hydroxy-6-(D-erythro-1,2,3-trihydroxypropyl)-7,8- | dhnpt -> gcald + 6-hydroxymethyl dihydropterin | cytosol | - | - | -
R03066: 2-Amino-4-hydroxy-6-hydroxymethyl-7,8-dihydropteridine:4- | 4abz + 6-hydroxymethyl dihydropterin -> H2O + dhpt | cytosol | - | - | -